AGORA2 Vibrio parahaemolyticus AN 5034: Peptide metabolism
Organism: Vibrio parahaemolyticus AN 5034
18 reactions and 8 genes.

1. Hydrolysis of L-alanyl-L-aspartate, EC 3.4.11.23
   L-alanyl-L-aspartate + H2O <-> L-alanine + L-aspartate  (cytosol)
   Genes: VIPARAN5034_RS03155 or VIPARAN5034_RS16080 or (VIPARAN5034_RS11020 or VIPARAN5034_RS12680) or VIPARAN5034_RS01030 or VIPARAN5034_RS02545 or (WP_005460223.1 or VIPARAN5034_RS00690) or VIPARAN5034_RS02545

2. Hydrolysis of L-alanyl-L-glutamine, EC 3.4.11.23
   L-alanyl-L-glutamine + H2O <-> L-alanine + L-glutamine  (cytosol)
   Genes: VIPARAN5034_RS03155 or VIPARAN5034_RS16080 or (VIPARAN5034_RS11020 or VIPARAN5034_RS12680) or VIPARAN5034_RS01030 or VIPARAN5034_RS02545 or (VIPARAN5034_RS00690 or WP_005460223.1) or VIPARAN5034_RS02545

3. Hydrolysis of L-alanyl-L-glutamate, EC 3.4.11.23
   L-alanyl-L-glutamate + H2O <-> L-alanine + L-glutamate  (cytosol)
   Genes: VIPARAN5034_RS03155 or VIPARAN5034_RS16080 or (VIPARAN5034_RS11020 or VIPARAN5034_RS12680) or VIPARAN5034_RS01030 or VIPARAN5034_RS02545 or (VIPARAN5034_RS00690 or WP_005460223.1) or VIPARAN5034_RS02545

4. Hydrolysis of L-alanylglycine, EC 3.4.11.23
   L-alanylglycine + H2O <-> L-alanine + Glycine  (cytosol)
   Genes: VIPARAN5034_RS03155 or VIPARAN5034_RS16080 or (VIPARAN5034_RS11020 or VIPARAN5034_RS12680) or VIPARAN5034_RS01030 or VIPARAN5034_RS02545 or (WP_005460223.1 or VIPARAN5034_RS00690) or VIPARAN5034_RS02545

5. Hydrolysis of L-alanyl-L-histidine, EC 3.4.11.23
   L-alanyl-L-histidine + H2O <-> L-alanine + L-histidine  (cytosol)
   Genes: VIPARAN5034_RS03155 or VIPARAN5034_RS16080 or (VIPARAN5034_RS12680 or VIPARAN5034_RS11020) or VIPARAN5034_RS01030 or VIPARAN5034_RS02545 or (WP_005460223.1 or VIPARAN5034_RS00690) or VIPARAN5034_RS02545

6. Hydrolysis of L-alanyl-L-leucine, EC 3.4.11.23
   L-alanyl-L-leucine + H2O <-> L-alanine + L-leucine  (cytosol)
   Genes: VIPARAN5034_RS03155 or VIPARAN5034_RS16080 or (VIPARAN5034_RS11020 or VIPARAN5034_RS12680) or VIPARAN5034_RS01030 or VIPARAN5034_RS02545 or (VIPARAN5034_RS00690 or WP_005460223.1) or VIPARAN5034_RS02545

7. Hydrolysis of L-alanyl-L-threonine, EC 3.4.11.23
   L-alanyl-L-threonine + H2O <-> L-alanine + L-threonine  (cytosol)
   Genes: VIPARAN5034_RS03155 or VIPARAN5034_RS16080 or (VIPARAN5034_RS12680 or VIPARAN5034_RS11020) or VIPARAN5034_RS01030 or VIPARAN5034_RS02545 or (WP_005460223.1 or VIPARAN5034_RS00690) or VIPARAN5034_RS02545

8. Hydrolysis of L-methionyl-L-alanine, EC 3.4.11.23
   H2O + L-methionyl-L-alanine <-> L-alanine + L-methionine  (cytosol)
   Genes: VIPARAN5034_RS03155 or VIPARAN5034_RS16080 or (VIPARAN5034_RS11020 or VIPARAN5034_RS12680) or VIPARAN5034_RS01030 or VIPARAN5034_RS02545 or (WP_005460223.1 or VIPARAN5034_RS00690) or VIPARAN5034_RS02545

9. Hydrolysis of Glycyl-L-methionine, EC 3.4.11.23
   Glycyl-L-methionine + H2O <-> Glycine + L-methionine  (cytosol)
   Genes: VIPARAN5034_RS03155 or VIPARAN5034_RS16080 or (VIPARAN5034_RS11020 or VIPARAN5034_RS12680) or VIPARAN5034_RS01030 or VIPARAN5034_RS02545 or (WP_005460223.1 or VIPARAN5034_RS00690) or VIPARAN5034_RS02545

10. Hydrolysis of Glycyl-L-asparagine, EC 3.4.11.23
   Glycyl-L-asparagine + H2O <-> L-asparagine + Glycine  (cytosol)
   Genes: VIPARAN5034_RS03155 or VIPARAN5034_RS16080 or (VIPARAN5034_RS12680 or VIPARAN5034_RS11020) or VIPARAN5034_RS01030 or VIPARAN5034_RS02545 or (WP_005460223.1 or VIPARAN5034_RS00690) or VIPARAN5034_RS02545

11. Hydrolysis of Glycyl-L-aspartate, EC 3.4.11.23
   Glycyl-L-aspartate + H2O <-> L-aspartate + Glycine  (cytosol)
   Genes: VIPARAN5034_RS03155 or VIPARAN5034_RS16080 or (VIPARAN5034_RS11020 or VIPARAN5034_RS12680) or VIPARAN5034_RS01030 or VIPARAN5034_RS02545 or (VIPARAN5034_RS00690 or WP_005460223.1) or VIPARAN5034_RS02545

12. Hydrolysis of Glycyl-L-glutamine, EC 3.4.11.23
   Glycyl-L-glutamine + H2O <-> L-glutamine + Glycine  (cytosol)
   Genes: VIPARAN5034_RS03155 or VIPARAN5034_RS16080 or (VIPARAN5034_RS11020 or VIPARAN5034_RS12680) or VIPARAN5034_RS01030 or VIPARAN5034_RS02545 or (WP_005460223.1 or VIPARAN5034_RS00690) or VIPARAN5034_RS02545

13. Hydrolysis of Glycyl-L-glutamate, EC 3.4.11.23
   Glycyl-L-glutamate + H2O <-> L-glutamate + Glycine  (cytosol)
   Genes: VIPARAN5034_RS03155 or VIPARAN5034_RS16080 or (VIPARAN5034_RS11020 or VIPARAN5034_RS12680) or VIPARAN5034_RS01030 or VIPARAN5034_RS02545 or (VIPARAN5034_RS00690 or WP_005460223.1) or VIPARAN5034_RS02545

14. Hydrolysis of Glycylleucine, EC 3.4.11.2
   Glycylleucine + H2O <-> Glycine + L-leucine  (cytosol)
   Genes: VIPARAN5034_RS03155 or VIPARAN5034_RS16080 or (VIPARAN5034_RS12680 or VIPARAN5034_RS11020) or VIPARAN5034_RS01030 or VIPARAN5034_RS02545 or (VIPARAN5034_RS00690 or WP_005460223.1) or VIPARAN5034_RS02545

15. Hydrolysis of Glycylphenylalanine, EC 3.4.11.2
   Glycylphenylalanine + H2O <-> Glycine + L-phenylalanine  (cytosol)
   Genes: VIPARAN5034_RS03155 or VIPARAN5034_RS16080 or (VIPARAN5034_RS11020 or VIPARAN5034_RS12680) or VIPARAN5034_RS01030 or VIPARAN5034_RS02545 or (VIPARAN5034_RS00690 or WP_005460223.1) or VIPARAN5034_RS02545

16. Hydrolysis of Prolylglycine, EC 3.4.13.18
   Glycylproline + H2O <-> Glycine + L-proline  (cytosol)
   Genes: VIPARAN5034_RS03155 or VIPARAN5034_RS16080 or (VIPARAN5034_RS11020 or VIPARAN5034_RS12680) or VIPARAN5034_RS01030 or VIPARAN5034_RS02545 or (WP_005460223.1 or VIPARAN5034_RS00690) or VIPARAN5034_RS02545

17. Hydrolysis of Glycyl-L-tyrosine, EC 3.4.11.23
   Glycyl-L-tyrosine + H2O <-> Glycine + L-tyrosine  (cytosol)
   Genes: VIPARAN5034_RS03155 or VIPARAN5034_RS16080 or (VIPARAN5034_RS11020 or VIPARAN5034_RS12680) or VIPARAN5034_RS01030 or VIPARAN5034_RS02545 or (VIPARAN5034_RS00690 or WP_005460223.1) or VIPARAN5034_RS02545

18. Gly-Cys aminopeptidase
   Gly-Cys + H2O -> L-cysteine + Glycine  (cytosol)
   Genes: VIPARAN5034_RS03155 or VIPARAN5034_RS16080 or (VIPARAN5034_RS12680 or VIPARAN5034_RS11020) or VIPARAN5034_RS01030 or VIPARAN5034_RS02545 or (VIPARAN5034_RS00690 or WP_005460223.1) or VIPARAN5034_RS02545

Genes: VIPARAN5034_RS03155, VIPARAN5034_RS16080, VIPARAN5034_RS11020, VIPARAN5034_RS12680, VIPARAN5034_RS01030, VIPARAN5034_RS02545, WP_005460223.1, VIPARAN5034_RS00690